Fatty Acid Degradation in an organism or community that the file does not name
Subsystem of lane122s000607_bin.3.o (franciscozorrilla/soil_auxo), a genome-scale metabolic model of an organism or community that the file does not name. It holds 5 reactions and 8 genes.
The model file names no subsystems; reactions are grouped by the subsystem or pathway that their identifiers have in BiGG, VMH, KEGG or MetaCyc, so a group may be only a fragment of its pathway.

1. Acyl-CoA dehydrogenase (butanoyl-CoA), EC 1.3.1.44, 1.3.1.9, 1.3.99.2
   Crotonoyl-CoA + H+ + Nicotinamide adenine dinucleotide - reduced → Butanoyl-CoA + Nicotinamide adenine dinucleotide  (cytosol)
   Genes: k141_167294_flag_1_multi_2_0000_len_3027_2 or k141_275566_flag_1_multi_2_0000_len_2411_1 or k141_43204_flag_0_multi_1_9966_len_3644_3

2. Acyl-CoA dehydrogenase (hexanoyl-CoA), EC 1.3.1.44
   H+ + Trans-Hex-2-enoyl-CoA + Nicotinamide adenine dinucleotide - reduced ⇌ Hexanoyl-CoA (n-C6:0CoA) + Nicotinamide adenine dinucleotide  (cytosol)
   Genes: k141_275566_flag_1_multi_2_0000_len_2411_1

3. Acyl-CoA dehydrogenase (octanoyl-CoA), EC 1.3.99.3
   Nicotinamide adenine dinucleotide + Octanoyl-CoA (n-C8:0CoA) ⇌ H+ + Nicotinamide adenine dinucleotide - reduced + Trans-Oct-2-enoyl-CoA  (cytosol)
   Genes: k141_275566_flag_1_multi_2_0000_len_2411_1

4. Fatty acid  CoA ligase  tetradecanoate
   ATP + Coenzyme A + Tetradecanoate (n-C14:0) → AMP + Diphosphate + Tetradecanoyl-CoA (n-C14:0CoA)  (cytosol)
   Genes: k141_102323_flag_1_multi_2_0000_len_5818_1 or k141_253059_flag_1_multi_2_0000_len_5568_5 or k141_295661_flag_1_multi_1_7588_len_7085_7 or k141_446700_flag_1_multi_1_9051_len_2206_3 or k141_473057_flag_1_multi_3_0000_len_18477_8

5. Acyl-CoA dehydrogenase (tetradecanoyl-CoA), EC 1.3.99.3
   Nicotinamide adenine dinucleotide + Tetradecanoyl-CoA (n-C14:0CoA) ⇌ H+ + Nicotinamide adenine dinucleotide - reduced + Trans-Tetradec-2-enoyl-CoA  (cytosol)
   Genes: k141_275566_flag_1_multi_2_0000_len_2411_1